Pathway: Metabolic pathways - Leptolyngbya sp. NIES-3755 (part 1 of 7)
KEGG pathway len01100
Organism: Leptolyngbya sp. NIES-3755 (Prokaryotes > Bacteria > Cyanobacteriota > Leptolyngbya)
Derived from the reference map by orthology, which does not show that the pathway is active here.
Class: Pathway map

## Fatty acid biosynthesis, elongation (module M00083, complete in this genome)
(1) Acetyl-[acyl-carrier protein] + Malonyl-[acyl-carrier protein] <=> Acetoacetyl-[acp]. Acetyl-[acyl-carrier protein] + Malonyl-[acyl-carrier protein] <=> Acetoacetyl-[acp] + CO2 + Acyl-carrier protein (R04355, EC 2.3.1.179). Catalysed by 3-oxoacyl-[acyl-carrier-protein] synthase II: LEP3755_08360, LEP3755_10920.
(2) Acetoacetyl-[acp] <=> (3R)-3-Hydroxybutanoyl-[acyl-carrier protein]. (3R)-3-Hydroxybutanoyl-[acyl-carrier protein] + NADP+ <=> Acetoacetyl-[acp] + NADPH + H+ (R04533, EC 1.1.1.100). Catalysed by 3-oxoacyl-[acyl-carrier protein] reductase: LEP3755_00200, LEP3755_13810.
(3) (3R)-3-Hydroxybutanoyl-[acyl-carrier protein] <=> But-2-enoyl-[acyl-carrier protein]. (3R)-3-Hydroxybutanoyl-[acyl-carrier protein] <=> But-2-enoyl-[acyl-carrier protein] + H2O (R04428, EC 4.2.1.59). Catalysed by 3-hydroxyacyl-[acyl-carrier-protein] dehydratase: LEP3755_29850.
(4) But-2-enoyl-[acyl-carrier protein] <=> Butyryl-[acp]. Butyryl-[acp] + NAD+ <=> But-2-enoyl-[acyl-carrier protein] + NADH + H+ (R04429, EC 1.3.1.9). Catalysed by enoyl-[acyl-carrier protein] reductase I: LEP3755_58220. Alternatively: Butyryl-[acp] + NADP+ <=> But-2-enoyl-[acyl-carrier protein] + NADPH + H+ (R04430, EC 1.3.1.10). Catalysed by enoyl-[acyl-carrier protein] reductase I: LEP3755_58220.
(5) Butyryl-[acp] + Malonyl-[acyl-carrier protein] <=> 3-Oxohexanoyl-[acp]. Butyryl-[acp] + Malonyl-[acyl-carrier protein] <=> 3-Oxohexanoyl-[acp] + CO2 + Acyl-carrier protein (R04952, EC 2.3.1.179). Catalysed by 3-oxoacyl-[acyl-carrier-protein] synthase II: LEP3755_08360, LEP3755_10920.
(6) 3-Oxohexanoyl-[acp] <=> (3R)-3-Hydroxyhexanoyl-[acyl-carrier protein]. (3R)-3-Hydroxyhexanoyl-[acyl-carrier protein] + NADP+ <=> 3-Oxohexanoyl-[acp] + NADPH + H+ (R04953, EC 1.1.1.100). Catalysed by 3-oxoacyl-[acyl-carrier protein] reductase: LEP3755_00200, LEP3755_13810.
(7) (3R)-3-Hydroxyhexanoyl-[acyl-carrier protein] <=> trans-Hex-2-enoyl-[acp]. (3R)-3-Hydroxyhexanoyl-[acyl-carrier protein] <=> trans-Hex-2-enoyl-[acp] + H2O (R04954, EC 4.2.1.59). Catalysed by 3-hydroxyacyl-[acyl-carrier-protein] dehydratase: LEP3755_29850.
(8) trans-Hex-2-enoyl-[acp] <=> Hexanoyl-[acp]. Hexanoyl-[acp] + NAD+ <=> trans-Hex-2-enoyl-[acp] + NADH + H+ (R04955, EC 1.3.1.9). Catalysed by enoyl-[acyl-carrier protein] reductase I: LEP3755_58220. Alternatively: Hexanoyl-[acp] + NADP+ <=> trans-Hex-2-enoyl-[acp] + NADPH + H+ (R04956, EC 1.3.1.10). Catalysed by enoyl-[acyl-carrier protein] reductase I: LEP3755_58220.
(9) Hexanoyl-[acp] + Malonyl-[acyl-carrier protein] <=> 3-Oxooctanoyl-[acp]. Hexanoyl-[acp] + Malonyl-[acyl-carrier protein] <=> 3-Oxooctanoyl-[acp] + CO2 + Acyl-carrier protein (R04957, EC 2.3.1.179). Catalysed by 3-oxoacyl-[acyl-carrier-protein] synthase II: LEP3755_08360, LEP3755_10920.
(10) 3-Oxooctanoyl-[acp] <=> (3R)-3-Hydroxyoctanoyl-[acyl-carrier protein]. (3R)-3-Hydroxyoctanoyl-[acyl-carrier protein] + NADP+ <=> 3-Oxooctanoyl-[acp] + NADPH + H+ (R04536, EC 1.1.1.100). Catalysed by 3-oxoacyl-[acyl-carrier protein] reductase: LEP3755_00200, LEP3755_13810.
(11) (3R)-3-Hydroxyoctanoyl-[acyl-carrier protein] <=> trans-Oct-2-enoyl-[acp]. (3R)-3-Hydroxyoctanoyl-[acyl-carrier protein] <=> trans-Oct-2-enoyl-[acp] + H2O (R04537, EC 4.2.1.59). Catalysed by 3-hydroxyacyl-[acyl-carrier-protein] dehydratase: LEP3755_29850.
(12) trans-Oct-2-enoyl-[acp] <=> Octanoyl-[acp]. Octanoyl-[acp] + NAD+ <=> trans-Oct-2-enoyl-[acp] + NADH + H+ (R04958, EC 1.3.1.9). Catalysed by enoyl-[acyl-carrier protein] reductase I: LEP3755_58220. Alternatively: Octanoyl-[acp] + NADP+ <=> trans-Oct-2-enoyl-[acp] + NADPH + H+ (R04959, EC 1.3.1.10). Catalysed by enoyl-[acyl-carrier protein] reductase I: LEP3755_58220.
(13) Octanoyl-[acp] + Malonyl-[acyl-carrier protein] <=> 3-Oxodecanoyl-[acp]. Octanoyl-[acp] + Malonyl-[acyl-carrier protein] <=> 3-Oxodecanoyl-[acp] + CO2 + Acyl-carrier protein (R04960, EC 2.3.1.179). Catalysed by 3-oxoacyl-[acyl-carrier-protein] synthase II: LEP3755_08360, LEP3755_10920.
(14) 3-Oxodecanoyl-[acp] <=> (3R)-3-Hydroxydecanoyl-[acyl-carrier protein]. (3R)-3-Hydroxydecanoyl-[acyl-carrier protein] + NADP+ <=> 3-Oxodecanoyl-[acp] + NADPH (R04534, EC 1.1.1.100). Catalysed by 3-oxoacyl-[acyl-carrier protein] reductase: LEP3755_00200, LEP3755_13810.
(15) (3R)-3-Hydroxydecanoyl-[acyl-carrier protein] <=> trans-Dec-2-enoyl-[acp]. (3R)-3-Hydroxydecanoyl-[acyl-carrier protein] <=> trans-Dec-2-enoyl-[acp] + H2O (R04535, EC 4.2.1.59). Catalysed by 3-hydroxyacyl-[acyl-carrier-protein] dehydratase: LEP3755_29850.
(16) trans-Dec-2-enoyl-[acp] <=> Decanoyl-[acp]. Decanoyl-[acp] + NAD+ <=> trans-Dec-2-enoyl-[acp] + NADH + H+ (R04961, EC 1.3.1.9). Catalysed by enoyl-[acyl-carrier protein] reductase I: LEP3755_58220. Alternatively: Decanoyl-[acp] + NADP+ <=> trans-Dec-2-enoyl-[acp] + NADPH + H+ (R04962, EC 1.3.1.10). Catalysed by enoyl-[acyl-carrier protein] reductase I: LEP3755_58220.
(17) Decanoyl-[acp] + Malonyl-[acyl-carrier protein] <=> 3-Oxododecanoyl-[acp]. Decanoyl-[acp] + Malonyl-[acyl-carrier protein] <=> 3-Oxododecanoyl-[acp] + CO2 + Acyl-carrier protein (R04963, EC 2.3.1.179). Catalysed by 3-oxoacyl-[acyl-carrier-protein] synthase II: LEP3755_08360, LEP3755_10920.
(18) 3-Oxododecanoyl-[acp] <=> (3R)-3-Hydroxydodecanoyl-[acyl-carrier protein]. (3R)-3-Hydroxydodecanoyl-[acyl-carrier protein] + NADP+ <=> 3-Oxododecanoyl-[acp] + NADPH + H+ (R04964, EC 1.1.1.100). Catalysed by 3-oxoacyl-[acyl-carrier protein] reductase: LEP3755_00200, LEP3755_13810.
(19) (3R)-3-Hydroxydodecanoyl-[acyl-carrier protein] <=> trans-Dodec-2-enoyl-[acp]. (3R)-3-Hydroxydodecanoyl-[acyl-carrier protein] <=> trans-Dodec-2-enoyl-[acp] + H2O (R04965, EC 4.2.1.59). Catalysed by 3-hydroxyacyl-[acyl-carrier-protein] dehydratase: LEP3755_29850.
(20) trans-Dodec-2-enoyl-[acp] <=> Dodecanoyl-[acyl-carrier protein]. Dodecanoyl-[acyl-carrier protein] + NAD+ <=> trans-Dodec-2-enoyl-[acp] + NADH + H+ (R04724, EC 1.3.1.9). Catalysed by enoyl-[acyl-carrier protein] reductase I: LEP3755_58220. Alternatively: Dodecanoyl-[acyl-carrier protein] + NADP+ <=> trans-Dodec-2-enoyl-[acp] + NADPH + H+ (R04725, EC 1.3.1.10). Catalysed by enoyl-[acyl-carrier protein] reductase I: LEP3755_58220.
(21) Dodecanoyl-[acyl-carrier protein] + Malonyl-[acyl-carrier protein] <=> 3-Oxotetradecanoyl-[acp]. Dodecanoyl-[acyl-carrier protein] + Malonyl-[acyl-carrier protein] <=> 3-Oxotetradecanoyl-[acp] + CO2 + Acyl-carrier protein (R04726, EC 2.3.1.179). Catalysed by 3-oxoacyl-[acyl-carrier-protein] synthase II: LEP3755_08360, LEP3755_10920.
(22) 3-Oxotetradecanoyl-[acp] <=> (3R)-3-Hydroxytetradecanoyl-[acyl-carrier protein]. (3R)-3-Hydroxytetradecanoyl-[acyl-carrier protein] + NADP+ <=> 3-Oxotetradecanoyl-[acp] + NADPH + H+ (R04566, EC 1.1.1.100). Catalysed by 3-oxoacyl-[acyl-carrier protein] reductase: LEP3755_00200, LEP3755_13810.
(23) (3R)-3-Hydroxytetradecanoyl-[acyl-carrier protein] <=> trans-Tetradec-2-enoyl-[acp]. (3R)-3-Hydroxytetradecanoyl-[acyl-carrier protein] <=> trans-Tetradec-2-enoyl-[acp] + H2O (R04568, EC 4.2.1.59). Catalysed by 3-hydroxyacyl-[acyl-carrier-protein] dehydratase: LEP3755_29850.
(24) trans-Tetradec-2-enoyl-[acp] <=> Tetradecanoyl-[acp]. Tetradecanoyl-[acp] + NAD+ <=> trans-Tetradec-2-enoyl-[acp] + NADH + H+ (R04966, EC 1.3.1.9). Catalysed by enoyl-[acyl-carrier protein] reductase I: LEP3755_58220. Alternatively: Tetradecanoyl-[acp] + NADP+ <=> trans-Tetradec-2-enoyl-[acp] + NADPH + H+ (R04967, EC 1.3.1.10). Catalysed by enoyl-[acyl-carrier protein] reductase I: LEP3755_58220.
(25) Tetradecanoyl-[acp] + Malonyl-[acyl-carrier protein] <=> 3-Oxohexadecanoyl-[acp]. Tetradecanoyl-[acp] + Malonyl-[acyl-carrier protein] <=> 3-Oxohexadecanoyl-[acp] + CO2 + Acyl-carrier protein (R04968, EC 2.3.1.179). Catalysed by 3-oxoacyl-[acyl-carrier-protein] synthase II: LEP3755_08360, LEP3755_10920.
(26) 3-Oxohexadecanoyl-[acp] <=> (3R)-3-Hydroxypalmitoyl-[acyl-carrier protein]. (3R)-3-Hydroxypalmitoyl-[acyl-carrier protein] + NADP+ <=> 3-Oxohexadecanoyl-[acp] + NADPH + H+ (R04543, EC 1.1.1.100). Catalysed by 3-oxoacyl-[acyl-carrier protein] reductase: LEP3755_00200, LEP3755_13810.
(27) (3R)-3-Hydroxypalmitoyl-[acyl-carrier protein] <=> trans-Hexadec-2-enoyl-[acp]. (3R)-3-Hydroxypalmitoyl-[acyl-carrier protein] <=> trans-Hexadec-2-enoyl-[acp] + H2O (R04544, EC 4.2.1.59). Catalysed by 3-hydroxyacyl-[acyl-carrier-protein] dehydratase: LEP3755_29850.
(28) trans-Hexadec-2-enoyl-[acp] <=> Hexadecanoyl-[acp]. Hexadecanoyl-[acp] + NAD+ <=> trans-Hexadec-2-enoyl-[acp] + NADH + H+ (R04969, EC 1.3.1.9). Catalysed by enoyl-[acyl-carrier protein] reductase I: LEP3755_58220. Alternatively: Hexadecanoyl-[acp] + NADP+ <=> trans-Hexadec-2-enoyl-[acp] + NADPH + H+ (R04970, EC 1.3.1.10). Catalysed by enoyl-[acyl-carrier protein] reductase I: LEP3755_58220.

## Reductive pentose phosphate cycle (Calvin cycle) (module M00165, complete in this genome)
(1) CO2 + D-Ribulose 1,5-bisphosphate <=> 3-Phospho-D-glycerate. D-Ribulose 1,5-bisphosphate + CO2 + H2O <=> 2 3-Phospho-D-glycerate (R00024, EC 4.1.1.39). Catalysed by ribulose-bisphosphate carboxylase large chain: LEP3755_50110; ribulose-bisphosphate carboxylase small chain: LEP3755_50130.
(2) 3-Phospho-D-glycerate <=> 3-Phospho-D-glyceroyl phosphate. ATP + 3-Phospho-D-glycerate <=> ADP + 3-Phospho-D-glyceroyl phosphate (R01512, EC 2.7.2.3). Catalysed by phosphoglycerate kinase: LEP3755_55970.
(3) 3-Phospho-D-glyceroyl phosphate <=> D-Glyceraldehyde 3-phosphate. D-Glyceraldehyde 3-phosphate + Orthophosphate + NAD+ <=> 3-Phospho-D-glyceroyl phosphate + NADH + H+ (R01061, EC 1.2.1.12, 1.2.1.59). Catalysed by glyceraldehyde 3-phosphate dehydrogenase (phosphorylating): LEP3755_47440; glyceraldehyde-3-phosphate dehydrogenase (NAD(P)+) (phosphorylating): LEP3755_20840. Alternatively: D-Glyceraldehyde 3-phosphate + Orthophosphate + NADP+ <=> 3-Phospho-D-glyceroyl phosphate + NADPH + H+ (R01063, EC 1.2.1.59). Catalysed by glyceraldehyde-3-phosphate dehydrogenase (NAD(P)+) (phosphorylating): LEP3755_20840.
(4) D-Glyceraldehyde 3-phosphate <=> Glycerone phosphate (R01015, EC 5.3.1.1). Catalysed by triosephosphate isomerase (TIM): LEP3755_34640.
(5) D-Glyceraldehyde 3-phosphate + Glycerone phosphate <=> D-Fructose 1,6-bisphosphate. D-Fructose 1,6-bisphosphate <=> Glycerone phosphate + D-Glyceraldehyde 3-phosphate (R01068, EC 4.1.2.13). Catalysed by fructose-bisphosphate aldolase, class II: LEP3755_51100; fructose-bisphosphate aldolase, class I: LEP3755_41780.
(6) D-Fructose 1,6-bisphosphate <=> D-Fructose 6-phosphate. D-Fructose 1,6-bisphosphate + H2O <=> D-Fructose 6-phosphate + Orthophosphate (R00762, EC 3.1.3.11). Catalysed by fructose-1,6-bisphosphatase I: LEP3755_00380; fructose-1,6-bisphosphatase II / sedoheptulose-1,7-bisphosphatase: LEP3755_08020.
(7) D-Fructose 6-phosphate + D-Glyceraldehyde 3-phosphate <=> D-Erythrose 4-phosphate + D-Xylulose 5-phosphate (R01067, EC 2.2.1.1). Catalysed by transketolase: LEP3755_08350.
(8) D-Erythrose 4-phosphate + Glycerone phosphate <=> Sedoheptulose 1,7-bisphosphate. Sedoheptulose 1,7-bisphosphate <=> Glycerone phosphate + D-Erythrose 4-phosphate (R01829, EC 4.1.2.13). Catalysed by fructose-bisphosphate aldolase, class II: LEP3755_51100; fructose-bisphosphate aldolase, class I: LEP3755_41780.
(9) From the product of step 7: D-Erythrose 4-phosphate + D-Fructose 6-phosphate <=> Sedoheptulose 7-phosphate + D-Glyceraldehyde 3-phosphate. Sedoheptulose 7-phosphate + D-Glyceraldehyde 3-phosphate <=> D-Erythrose 4-phosphate + D-Fructose 6-phosphate (R08575, EC 2.2.1.2). Catalysed by transaldolase: LEP3755_00390.
(10) From the product of step 8: Sedoheptulose 1,7-bisphosphate <=> Sedoheptulose 7-phosphate. Sedoheptulose 1,7-bisphosphate + H2O <=> Sedoheptulose 7-phosphate + Orthophosphate (R01845, EC 3.1.3.11, 3.1.3.37). Catalysed by fructose-1,6-bisphosphatase II / sedoheptulose-1,7-bisphosphatase: LEP3755_08020.
(11) Sedoheptulose 7-phosphate + D-Glyceraldehyde 3-phosphate <=> D-Ribose 5-phosphate + D-Xylulose 5-phosphate (R01641, EC 2.2.1.1). Catalysed by transketolase: LEP3755_08350.
(12) D-Ribose 5-phosphate <=> D-Ribulose 5-phosphate (R01056, EC 5.3.1.6). Catalysed by ribose 5-phosphate isomerase A: LEP3755_55010.
(13) From the product of step 11: D-Xylulose 5-phosphate <=> D-Ribulose 5-phosphate. D-Ribulose 5-phosphate <=> D-Xylulose 5-phosphate (R01529, EC 5.1.3.1). Catalysed by ribulose-phosphate 3-epimerase: LEP3755_40340.
(14) D-Ribulose 5-phosphate <=> D-Ribulose 1,5-bisphosphate. ATP + D-Ribulose 5-phosphate <=> ADP + D-Ribulose 1,5-bisphosphate (R01523, EC 2.7.1.19). Catalysed by phosphoribulokinase: LEP3755_22930, LEP3755_25140.

## Tocopherol/tocotorienol biosynthesis, homogentisate + phytyl/geranylgeranyl-PP => tocopherol/tocotorienol (module M00112, complete in this genome)
(1) Phytyl diphosphate + Homogentisate <=> 2-Methyl-6-phytylquinol. Phytyl diphosphate + Homogentisate <=> 2-Methyl-6-phytylquinol + Diphosphate + CO2 (R07500, EC 2.5.1.115). Catalysed by homogentisate phytyltransferase / homogentisate geranylgeranyltransferase: LEP3755_11140.
(2) 2-Methyl-6-phytylquinol <=> 2,3-Dimethyl-5-phytylquinol. 2-Methyl-6-phytylquinol + S-Adenosyl-L-methionine <=> 2,3-Dimethyl-5-phytylquinol + S-Adenosyl-L-homocysteine (R07501, EC 2.1.1.295). Catalysed by MPBQ/MSBQ methyltransferase: LEP3755_04620.
(3) 2,3-Dimethyl-5-phytylquinol <=> gamma-Tocopherol (R07502, EC 5.5.1.24). Catalysed by tocopherol cyclase: LEP3755_10640.
(4) gamma-Tocopherol <=> alpha-Tocopherol. S-Adenosyl-L-methionine + gamma-Tocopherol <=> S-Adenosyl-L-homocysteine + alpha-Tocopherol (R07236, EC 2.1.1.95). Catalysed by tocopherol O-methyltransferase: LEP3755_11130.
(5) From the product of step 1: 2-Methyl-6-phytylquinol <=> delta-Tocopherol (R07503, EC 5.5.1.24). Catalysed by tocopherol cyclase: LEP3755_10640.
(6) delta-Tocopherol <=> beta-Tocopherol. delta-Tocopherol + S-Adenosyl-L-methionine <=> beta-Tocopherol + S-Adenosyl-L-homocysteine (R07504, EC 2.1.1.95). Catalysed by tocopherol O-methyltransferase: LEP3755_11130.
(7) From the substrate of step 1: Geranylgeranyl diphosphate + Homogentisate <=> 6-Geranylgeranyl-2-methylbenzene-1,4-diol. Geranylgeranyl diphosphate + Homogentisate <=> Diphosphate + 6-Geranylgeranyl-2-methylbenzene-1,4-diol + CO2 (R10708, EC 2.5.1.116). Catalysed by homogentisate phytyltransferase / homogentisate geranylgeranyltransferase: LEP3755_11140.
(8) 6-Geranylgeranyl-2-methylbenzene-1,4-diol <=> 6-Geranylgeranyl-2,3-dimethylbenzene-1,4-diol. S-Adenosyl-L-methionine + 6-Geranylgeranyl-2-methylbenzene-1,4-diol <=> S-Adenosyl-L-homocysteine + 6-Geranylgeranyl-2,3-dimethylbenzene-1,4-diol (R10710, EC 2.1.1.295). Catalysed by MPBQ/MSBQ methyltransferase: LEP3755_04620.
(9) 6-Geranylgeranyl-2,3-dimethylbenzene-1,4-diol <=> gamma-Tocotrienol. gamma-Tocotrienol <=> 6-Geranylgeranyl-2,3-dimethylbenzene-1,4-diol (R10624, EC 5.5.1.24). Catalysed by tocopherol cyclase: LEP3755_10640.
(10) gamma-Tocotrienol <=> alpha-Tocotrienol. S-Adenosyl-L-methionine + gamma-Tocotrienol <=> S-Adenosyl-L-homocysteine + alpha-Tocotrienol (R10491, EC 2.1.1.95). Catalysed by tocopherol O-methyltransferase: LEP3755_11130.
(11) From the product of step 7: 6-Geranylgeranyl-2-methylbenzene-1,4-diol <=> delta-Tocotrienol. delta-Tocotrienol <=> 6-Geranylgeranyl-2-methylbenzene-1,4-diol (R10623, EC 5.5.1.24). Catalysed by tocopherol cyclase: LEP3755_10640.
(12) delta-Tocotrienol <=> beta-Tocotrienol. S-Adenosyl-L-methionine + delta-Tocotrienol <=> S-Adenosyl-L-homocysteine + beta-Tocotrienol (R10492, EC 2.1.1.95). Catalysed by tocopherol O-methyltransferase: LEP3755_11130.

## Pentose phosphate pathway (Pentose phosphate cycle) (module M00004, complete in this genome)
(1) beta-D-Glucose 6-phosphate <=> D-Glucono-1,5-lactone 6-phosphate. beta-D-Glucose 6-phosphate + NADP+ <=> D-Glucono-1,5-lactone 6-phosphate + NADPH + H+ (R02736, EC 1.1.1.363, 1.1.1.49). Catalysed by glucose-6-phosphate 1-dehydrogenase: LEP3755_00400. Alternatively: beta-D-Glucose 6-phosphate + NAD+ <=> D-Glucono-1,5-lactone 6-phosphate + NADH + H+ (R10907, EC 1.1.1.363). Catalysed by glucose-6-phosphate 1-dehydrogenase: LEP3755_00400.
(2) D-Glucono-1,5-lactone 6-phosphate <=> 6-Phospho-D-gluconate. D-Glucono-1,5-lactone 6-phosphate + H2O <=> 6-Phospho-D-gluconate (R02035, EC 3.1.1.31). Catalysed by 6-phosphogluconolactonase: LEP3755_04730.
(3) 6-Phospho-D-gluconate <=> D-Ribulose 5-phosphate. 6-Phospho-D-gluconate + NADP+ <=> D-Ribulose 5-phosphate + CO2 + NADPH + H+ (R01528, EC 1.1.1.44). Catalysed by 6-phosphogluconate dehydrogenase: LEP3755_60520. Alternatively: 6-Phospho-D-gluconate + NAD+ <=> D-Ribulose 5-phosphate + CO2 + NADH + H+ (R10221, EC 1.1.1.343). Catalysed by 6-phosphogluconate dehydrogenase: LEP3755_60520.
(4) D-Ribulose 5-phosphate <=> D-Xylulose 5-phosphate. Reaction R01529 (LEP3755_40340), as in step 13 of module M00165.
(5) From the product of step 3: D-Ribulose 5-phosphate <=> D-Ribose 5-phosphate. Reaction R01056 (LEP3755_55010), as in step 12 of module M00165.
(6) D-Ribose 5-phosphate + D-Xylulose 5-phosphate <=> Sedoheptulose 7-phosphate + D-Glyceraldehyde 3-phosphate. Reaction R01641 (LEP3755_08350), as in step 11 of module M00165.
(7) Sedoheptulose 7-phosphate + D-Glyceraldehyde 3-phosphate <=> D-Erythrose 4-phosphate + D-Fructose 6-phosphate. Reaction R08575 (LEP3755_00390), as in step 9 of module M00165.
(8) D-Erythrose 4-phosphate + D-Xylulose 5-phosphate <=> D-Fructose 6-phosphate + D-Glyceraldehyde 3-phosphate. Reaction R01067 (LEP3755_08350), as in step 7 of module M00165.
(9) D-Fructose 6-phosphate <=> alpha-D-Glucose 6-phosphate. alpha-D-Glucose 6-phosphate <=> D-Fructose 6-phosphate (R13199, EC 5.3.1.9). Catalysed by glucose-6-phosphate isomerase: LEP3755_20950.
(10) alpha-D-Glucose 6-phosphate <=> beta-D-Glucose 6-phosphate (R02739, EC 5.3.1.9). Catalysed by glucose-6-phosphate isomerase: LEP3755_20950.

## Heme biosynthesis, plants and bacteria, glutamate => heme (module M00121, complete in this genome)
(1) L-Glutamate <=> L-Glutamyl-tRNA(Glu). tRNA(Glu) + L-Glutamate + ATP <=> L-Glutamyl-tRNA(Glu) + Diphosphate + AMP (R05578, EC 6.1.1.17). Catalysed by glutamyl-tRNA synthetase: LEP3755_09320.
(2) L-Glutamyl-tRNA(Glu) <=> (S)-4-Amino-5-oxopentanoate. L-Glutamyl-tRNA(Glu) + NADPH + H+ <=> (S)-4-Amino-5-oxopentanoate + tRNA(Glu) + NADP+ (R04109, EC 1.2.1.70). Catalysed by glutamyl-tRNA reductase: LEP3755_08010.
(3) (S)-4-Amino-5-oxopentanoate <=> 5-Aminolevulinate. 5-Aminolevulinate <=> (S)-4-Amino-5-oxopentanoate (R02272, EC 5.4.3.8). Catalysed by glutamate-1-semialdehyde 2,1-aminomutase: LEP3755_28020.
(4) 5-Aminolevulinate <=> Porphobilinogen. 2 5-Aminolevulinate <=> Porphobilinogen + 2 H2O (R00036, EC 4.2.1.24). Catalysed by porphobilinogen synthase: LEP3755_08760.
(5) Porphobilinogen <=> Hydroxymethylbilane. 4 Porphobilinogen + H2O <=> Hydroxymethylbilane + 4 Ammonia (R00084, EC 2.5.1.61). Catalysed by hydroxymethylbilane synthase: LEP3755_45910.
(6) Hydroxymethylbilane <=> Uroporphyrinogen III. Hydroxymethylbilane <=> Uroporphyrinogen III + H2O (R03165, EC 4.2.1.75). Catalysed by uroporphyrinogen-III synthase: LEP3755_15470.
(7) Uroporphyrinogen III <=> Coproporphyrinogen III. Uroporphyrinogen III <=> Coproporphyrinogen III + 4 CO2 (R03197, EC 4.1.1.37). Catalysed by uroporphyrinogen decarboxylase: LEP3755_13040.
(8) Coproporphyrinogen III <=> Protoporphyrinogen IX. Coproporphyrinogen III + Oxygen <=> Protoporphyrinogen IX + 2 CO2 + 2 H2O (R03220, EC 1.3.3.3). Catalysed by coproporphyrinogen III oxidase: LEP3755_17580. Alternatively: Coproporphyrinogen III + 2 S-Adenosyl-L-methionine <=> Protoporphyrinogen IX + 2 CO2 + 2 L-Methionine + 2 5'-Deoxyadenosine (R06895, EC 1.3.98.3). Catalysed by oxygen-independent coproporphyrinogen III oxidase: LEP3755_60370.
(9) Protoporphyrinogen IX <=> Protoporphyrin. Protoporphyrinogen IX + 3 Oxygen <=> Protoporphyrin + 3 Hydrogen peroxide (R03222, EC 1.3.3.4). Catalysed by protoporphyrinogen/coproporphyrinogen III oxidase: LEP3755_47230. Alternatively: Protoporphyrinogen IX + 3 Acceptor <=> Protoporphyrin + 3 Reduced acceptor (R12605, EC 1.3.99.-). Catalysed by protoporphyrinogen IX oxidase: LEP3755_11190.
(10) Protoporphyrin <=> Heme. Protoporphyrin + Fe2+ <=> Heme + 2 H+ (R00310, EC 4.98.1.1). Catalysed by protoporphyrin/coproporphyrin ferrochelatase: LEP3755_33670, LEP3755_42640.

## Valine/isoleucine biosynthesis, pyruvate => valine / 2-oxobutanoate => isoleucine (module M00019, complete in this genome)
(1) Pyruvate <=> (S)-2-Acetolactate. (S)-2-Acetolactate + CO2 <=> 2 Pyruvate (R00226, EC 2.2.1.6). Catalysed by acetolactate synthase I/II/III large subunit: LEP3755_02310, LEP3755_33650; acetolactate synthase I/III small subunit: LEP3755_09750.
(2) (S)-2-Acetolactate <=> 3-Hydroxy-3-methyl-2-oxobutanoic acid (R05071, EC 1.1.1.86). Catalysed by ketol-acid reductoisomerase: LEP3755_25030.
(3) 3-Hydroxy-3-methyl-2-oxobutanoic acid => (R)-2,3-Dihydroxy-3-methylbutanoate. (R)-2,3-Dihydroxy-3-methylbutanoate + NADP+ <=> 3-Hydroxy-3-methyl-2-oxobutanoic acid + NADPH + H+ (R04440, EC 1.1.1.86). Catalysed by ketol-acid reductoisomerase: LEP3755_25030.
  Alternative to steps 2-3: (S)-2-Acetolactate => (R)-2,3-Dihydroxy-3-methylbutanoate. (R)-2,3-Dihydroxy-3-methylbutanoate + NADP+ <=> (S)-2-Acetolactate + NADPH + H+ (R04439, EC 1.1.1.86). Catalysed by ketol-acid reductoisomerase: LEP3755_25030.
(4) (R)-2,3-Dihydroxy-3-methylbutanoate <=> 3-Methyl-2-oxobutanoic acid. (R)-2,3-Dihydroxy-3-methylbutanoate <=> 3-Methyl-2-oxobutanoic acid + H2O (R04441, EC 4.2.1.9). Catalysed by dihydroxy-acid dehydratase: LEP3755_00660.
(5) 3-Methyl-2-oxobutanoic acid <=> L-Valine. L-Valine + 2-Oxoglutarate <=> 3-Methyl-2-oxobutanoic acid + L-Glutamate (R01214, EC 2.6.1.42). Catalysed by branched-chain amino acid aminotransferase: LEP3755_08730, LEP3755_58350.
(6) New starting compound: 2-Oxobutanoate <=> (S)-2-Aceto-2-hydroxybutanoate. Pyruvate + 2-Oxobutanoate <=> (S)-2-Aceto-2-hydroxybutanoate + CO2 (R08648, EC 2.2.1.6). Catalysed by acetolactate synthase I/II/III large subunit: LEP3755_02310, LEP3755_33650; acetolactate synthase I/III small subunit: LEP3755_09750.
(7) (S)-2-Aceto-2-hydroxybutanoate <=> (R)-3-Hydroxy-3-methyl-2-oxopentanoate (R05069, EC 1.1.1.86). Catalysed by ketol-acid reductoisomerase: LEP3755_25030.
(8) (R)-3-Hydroxy-3-methyl-2-oxopentanoate => (R)-2,3-Dihydroxy-3-methylpentanoate. (R)-2,3-Dihydroxy-3-methylpentanoate + NADP+ <=> (R)-3-Hydroxy-3-methyl-2-oxopentanoate + NADPH + H+ (R05068, EC 1.1.1.86). Catalysed by ketol-acid reductoisomerase: LEP3755_25030.
(9) (R)-2,3-Dihydroxy-3-methylpentanoate <=> (S)-3-Methyl-2-oxopentanoic acid. (R)-2,3-Dihydroxy-3-methylpentanoate <=> (S)-3-Methyl-2-oxopentanoic acid + H2O (R05070, EC 4.2.1.9). Catalysed by dihydroxy-acid dehydratase: LEP3755_00660.
(10) (S)-3-Methyl-2-oxopentanoic acid <=> L-Isoleucine. L-Isoleucine + 2-Oxoglutarate <=> (S)-3-Methyl-2-oxopentanoic acid + L-Glutamate (R02199, EC 2.6.1.42). Catalysed by branched-chain amino acid aminotransferase: LEP3755_08730, LEP3755_58350.

## De novo purine biosynthesis, PRPP + glutamine => IMP (module M00048, complete in this genome)
(1) 5-Phospho-alpha-D-ribose 1-diphosphate + L-Glutamine <=> 5-Phosphoribosylamine. 5-Phosphoribosylamine + Diphosphate + L-Glutamate <=> L-Glutamine + 5-Phospho-alpha-D-ribose 1-diphosphate + H2O (R01072, EC 2.4.2.14). Catalysed by amidophosphoribosyltransferase: LEP3755_57430.
(2) 5-Phosphoribosylamine <=> 5'-Phosphoribosylglycinamide. ATP + 5-Phosphoribosylamine + Glycine <=> ADP + Orthophosphate + 5'-Phosphoribosylglycinamide (R04144, EC 6.3.4.13). Catalysed by phosphoribosylamine---glycine ligase: LEP3755_58600.
(3) 5'-Phosphoribosylglycinamide <=> 5'-Phosphoribosyl-N-formylglycinamide. 10-Formyltetrahydrofolate + 5'-Phosphoribosylglycinamide <=> Tetrahydrofolate + 5'-Phosphoribosyl-N-formylglycinamide (R04325, EC 2.1.2.2). Catalysed by phosphoribosylglycinamide formyltransferase 1: LEP3755_51640.
(4) 5'-Phosphoribosyl-N-formylglycinamide <=> 2-(Formamido)-N1-(5'-phosphoribosyl)acetamidine. ATP + 5'-Phosphoribosyl-N-formylglycinamide + L-Glutamine + H2O <=> ADP + Orthophosphate + 2-(Formamido)-N1-(5'-phosphoribosyl)acetamidine + L-Glutamate (R04463, EC 6.3.5.3). Catalysed by phosphoribosylformylglycinamidine synthase subunit PurS: LEP3755_33590; phosphoribosylformylglycinamidine synthase subunit PurQ / glutaminase: LEP3755_33600; phosphoribosylformylglycinamidine synthase subunit PurL: LEP3755_57420.
(5) 2-(Formamido)-N1-(5'-phosphoribosyl)acetamidine <=> Aminoimidazole ribotide. ATP + 2-(Formamido)-N1-(5'-phosphoribosyl)acetamidine <=> ADP + Orthophosphate + Aminoimidazole ribotide (R04208, EC 6.3.3.1). Catalysed by phosphoribosylformylglycinamidine cyclo-ligase: LEP3755_00610.
(6) Aminoimidazole ribotide <=> 5-Carboxyamino-1-(5-phospho-D-ribosyl)imidazole. ATP + Aminoimidazole ribotide + HCO3- <=> ADP + Orthophosphate + 5-Carboxyamino-1-(5-phospho-D-ribosyl)imidazole (R07404, EC 6.3.4.18). Catalysed by 5-(carboxyamino)imidazole ribonucleotide synthase: LEP3755_48720.
(7) 5-Carboxyamino-1-(5-phospho-D-ribosyl)imidazole <=> 1-(5-Phospho-D-ribosyl)-5-amino-4-imidazolecarboxylate (R07405, EC 5.4.99.18). Catalysed by 5-(carboxyamino)imidazole ribonucleotide mutase: LEP3755_51270.
(8) 1-(5-Phospho-D-ribosyl)-5-amino-4-imidazolecarboxylate <=> 1-(5'-Phosphoribosyl)-5-amino-4-(N-succinocarboxamide)-imidazole. ATP + 1-(5-Phospho-D-ribosyl)-5-amino-4-imidazolecarboxylate + L-Aspartate <=> ADP + Orthophosphate + 1-(5'-Phosphoribosyl)-5-amino-4-(N-succinocarboxamide)-imidazole (R04591, EC 6.3.2.6). Catalysed by phosphoribosylaminoimidazole-succinocarboxamide synthase: LEP3755_29880.
(9) 1-(5'-Phosphoribosyl)-5-amino-4-(N-succinocarboxamide)-imidazole <=> 1-(5'-Phosphoribosyl)-5-amino-4-imidazolecarboxamide. 1-(5'-Phosphoribosyl)-5-amino-4-(N-succinocarboxamide)-imidazole <=> Fumarate + 1-(5'-Phosphoribosyl)-5-amino-4-imidazolecarboxamide (R04559, EC 4.3.2.2). Catalysed by adenylosuccinate lyase: LEP3755_39700.
(10) 1-(5'-Phosphoribosyl)-5-amino-4-imidazolecarboxamide <=> 1-(5'-Phosphoribosyl)-5-formamido-4-imidazolecarboxamide. 10-Formyltetrahydrofolate + 1-(5'-Phosphoribosyl)-5-amino-4-imidazolecarboxamide <=> Tetrahydrofolate + 1-(5'-Phosphoribosyl)-5-formamido-4-imidazolecarboxamide (R04560, EC 2.1.2.3). Catalysed by phosphoribosylaminoimidazolecarboxamide formyltransferase / IMP cyclohydrolase: LEP3755_13220.
(11) 1-(5'-Phosphoribosyl)-5-formamido-4-imidazolecarboxamide <=> IMP. IMP + H2O <=> 1-(5'-Phosphoribosyl)-5-formamido-4-imidazolecarboxamide (R01127, EC 3.5.4.10). Catalysed by phosphoribosylaminoimidazolecarboxamide formyltransferase / IMP cyclohydrolase: LEP3755_13220.

## Glycolysis (Embden-Meyerhof pathway), glucose => pyruvate (module M00001, complete in this genome)
(1) alpha-D-Glucose <=> alpha-D-Glucose 6-phosphate. ATP + alpha-D-Glucose <=> ADP + alpha-D-Glucose 6-phosphate (R01786, EC 2.7.1.2). Catalysed by glucokinase: LEP3755_06640; glucokinase: LEP3755_45630.
(2) alpha-D-Glucose 6-phosphate <=> D-Fructose 6-phosphate. Reaction R13199 (LEP3755_20950), as in step 9 of module M00004.
(3) D-Fructose 6-phosphate <=> D-Fructose 1,6-bisphosphate. ATP + D-Fructose 6-phosphate <=> ADP + D-Fructose 1,6-bisphosphate (R00756, EC 2.7.1.11). Catalysed by ATP-dependent phosphofructokinase / diphosphate-dependent phosphofructokinase: LEP3755_26100.
(4) D-Fructose 1,6-bisphosphate <=> Glycerone phosphate + D-Glyceraldehyde 3-phosphate. Reaction R01068 (LEP3755_51100, LEP3755_41780), as in step 5 of module M00165.
(5) Glycerone phosphate <=> D-Glyceraldehyde 3-phosphate. Reaction R01015 (LEP3755_34640), as in step 4 of module M00165.
(6) D-Glyceraldehyde 3-phosphate <=> 3-Phospho-D-glyceroyl phosphate. Reaction R01061 (LEP3755_47440, LEP3755_20840), as in step 3 of module M00165. Alternatively: Reaction R01063 (LEP3755_20840), as in step 3 of module M00165.
(7) 3-Phospho-D-glyceroyl phosphate <=> 3-Phospho-D-glycerate. Reaction R01512 (LEP3755_55970), as in step 2 of module M00165.
(8) 3-Phospho-D-glycerate <=> 2-Phospho-D-glycerate. 2-Phospho-D-glycerate <=> 3-Phospho-D-glycerate (R01518, EC 5.4.2.12). Catalysed by 2,3-bisphosphoglycerate-independent phosphoglycerate mutase: LEP3755_23240.
(9) 2-Phospho-D-glycerate <=> Phosphoenolpyruvate. 2-Phospho-D-glycerate <=> Phosphoenolpyruvate + H2O (R00658, EC 4.2.1.11). Catalysed by enolase 1/2/3: LEP3755_45550.
(10) Phosphoenolpyruvate <=> Pyruvate. ATP + Pyruvate <=> ADP + Phosphoenolpyruvate (R00200, EC 2.7.1.40). Catalysed by pyruvate kinase: LEP3755_03390.

## Lycopene biosynthesis, geranylgeranyl-PP => lycopene (module M00097, complete in this genome)
(1) Geranylgeranyl diphosphate <=> Prephytoene diphosphate. 2 Geranylgeranyl diphosphate <=> Diphosphate + Prephytoene diphosphate (R02065, EC 2.5.1.32). Catalysed by 15-cis-phytoene synthase: LEP3755_22450.
(2) Prephytoene diphosphate <=> 15-cis-Phytoene. Prephytoene diphosphate <=> Diphosphate + 15-cis-Phytoene (R04218, EC 2.5.1.32). Catalysed by 15-cis-phytoene synthase: LEP3755_22450.
(3) 15-cis-Phytoene <=> 15,9'-dicis-Phytofluene. 15-cis-Phytoene + Plastoquinone <=> 15,9'-dicis-Phytofluene + Plastoquinol (R09653, EC 1.3.5.5). Catalysed by 15-cis-phytoene desaturase: LEP3755_22460.
(4) 15,9'-dicis-Phytofluene <=> 9,15,9'-tricis-zeta-Carotene. 15,9'-dicis-Phytofluene + Plastoquinone <=> 9,15,9'-tricis-zeta-Carotene + Plastoquinol (R09654, EC 1.3.5.5). Catalysed by 15-cis-phytoene desaturase: LEP3755_22460.
(5) 9,15,9'-tricis-zeta-Carotene <=> 9,9'-dicis-zeta-Carotene (R09655, EC 5.2.1.12). Catalysed by zeta-carotene isomerase: LEP3755_38020.
(6) 9,9'-dicis-zeta-Carotene <=> 7,9,9'-tricis-Neurosporene. 9,9'-dicis-zeta-Carotene + Quinone <=> 7,9,9'-tricis-Neurosporene + Hydroquinone (R09656, EC 1.3.5.6). Catalysed by zeta-carotene desaturase: LEP3755_42080.
(7) 7,9,9'-tricis-Neurosporene <=> 7,9,7',9'-tetracis-Lycopene. 7,9,9'-tricis-Neurosporene + Quinone <=> 7,9,7',9'-tetracis-Lycopene + Hydroquinone (R09658, EC 1.3.5.6). Catalysed by zeta-carotene desaturase: LEP3755_42080.
(8) 7,9,7',9'-tetracis-Lycopene <=> Lycopene (R07512, EC 5.2.1.13). Catalysed by prolycopene isomerase: LEP3755_16360.
(9) From the product of step 2: 15-cis-Phytoene <=> all-trans-Phytofluene. Reaction R09692. No gene is listed for this step.
(10) all-trans-Phytofluene <=> all-trans-zeta-Carotene. all-trans-Phytofluene + Acceptor <=> all-trans-zeta-Carotene + Reduced acceptor (R04787, EC 1.3.5.5). Catalysed by 15-cis-phytoene desaturase: LEP3755_22460.
(11) all-trans-zeta-Carotene <=> all-trans-Neurosporene. all-trans-zeta-Carotene + Reduced acceptor + Oxygen <=> all-trans-Neurosporene + 2 H2O + Acceptor (R04798, EC 1.3.5.6). Catalysed by zeta-carotene desaturase: LEP3755_42080.
